beta-(1,4)-mannan degradation in an organism or community that the file does not name
Subsystem of C_beijerinckii_13821 (DriesClose/Validation-PaRMMoSaHN), a genome-scale metabolic model of an organism or community that the file does not name. It holds 3 reactions and 2 genes.

- D-mannose-6-phosphate ⇌ D-fructose-6-phosphate in the cytosol. D-mannose-6-phosphate aldose-ketose-isomerase (EC 5.3.1.8), encoded by EGBHEG_18470. KEGG R00772; MetaNetX MNXR106679.
- D-mannose-6-phosphate ⇌ D-Mannose1-phosphate in the cytosol. D-Mannose 6-phosphate 1,6-phosphomutase (EC 5.4.2.8, 2.7.5.7), encoded by EGBHEG_18405. KEGG R01818; MetaNetX MNXR101729.
- D-mannose-6-phosphate ⇌ 6-O-phosphonato-beta-D-fructofuranose in the cytosol. D-mannose-6-phosphate aldose-ketose-isomerase (EC 5.3.1.8), encoded by EGBHEG_18470.

Genes: EGBHEG_18470, EGBHEG_18405